One subsystem of C4GEM_v3 (hageman/DigiGEM), a genome-scale metabolic model of an organism or community that the file does not name: 7 reactions.

1. acetyl-CoA C-acyltransferase, putative / 3-ketoacyl-CoA thiolase, putative, EC 2.3.1.16
   3alpha,7alpha,12alpha-Trihydroxy-5beta-24-oxocholestanoyl-CoA + CoA -> Choloyl-CoA + Propanoyl-CoA  (cytosol)

2. acetyl-CoA C-acyltransferase, putative / 3-ketoacyl-CoA thiolase, putative, EC 2.3.1.16
   3alpha,7alpha-Dihydroxy-5beta-cholestanoyl-CoA + CoA -> Chenodeoxycholoyl-CoA + Propanoyl-CoA  (cytosol)

3. 3-oxo-5-alpha-steroid 4-dehydrogenase, putative / steroid 5-alpha-reductase, putative, EC 1.3.99.-
   3alpha,7alpha-Dihydroxy-5beta-cholestanoyl-CoA + FAD -> 3alpha,7alpha-Dihydroxy-5beta-cholest-24-enoyl-CoA + FADH2  (cytosol)

4. 3-oxo-5-alpha-steroid 4-dehydrogenase, putative / steroid 5-alpha-reductase, putative, EC 1.3.99.-
   3alpha,7alpha,12alpha-Trihydroxy-5beta-cholestanoyl-CoA + FAD -> 3alpha,7alpha,12alpha-Trihydroxy-5beta-cholest-24-enoyl-CoA + FADH2  (cytosol)

5. alcohol dehydrogenase, putative, EC 1.1.1.284
   3alpha,7alpha,26-Trihydroxy-5beta-cholestane + NAD+ -> 3alpha,7alpha-Dihydroxy-5beta-cholestan-26-al + NADH  (cytosol)

6. aldehyde dehydrogenase, mitochondrial (ALDH3), EC 1.2.1.3
   3alpha,7alpha-Dihydroxy-5beta-cholestan-26-al + H2O + NAD+ -> 3alpha,7alpha-Dihydroxy-5beta-cholestanate + H+ + NADH  (cytosol)

7. acetyl-CoA C-acyltransferase, putative / 3-ketoacyl-CoA thiolase, putative, EC 2.3.1.16
   3alpha,7alpha-Dihydroxy-5beta-24-oxocholestanoyl-CoA + CoA -> Chenodeoxyglycocholoyl-CoA + Propanoyl-CoA  (cytosol)

Subsystem: Bile acid biosynthesis